Glyoxylate and dicarboxylate metabolism in Staphylococcus aureus M0660
Subsystem of AGORA2 Staphylococcus aureus M0660, a genome-scale metabolic model of Staphylococcus aureus M0660, version 2.01. It holds 7 reactions and 9 genes.

1. Formate Dehydrogenase, EC 1.2.1.2
   Formate + NAD+ → CO2 + NADH  (cytosol)
   Genes: B458_RS04830 or B458_RS07635 or B458_RS04690

2. Glycoaldehyde:CO2 ligase, EC 4.1.1.40
   CO2 + glycolaldehyde → H+ + 3-hydroxypyruvate  (cytosol)

3. glu-L[c]:ferredoxin oxidoreductase (transaminating), EC 1.4.7.1
   Oxidized ferredoxin + 2 L-glutamate ⇌ 2-Oxoglutarate + Reduced ferredoxin + L-glutamine  (cytosol)
   Genes: B458_RS05570

4. Glyoxylate Oxidase
   glyoxylate + H2O + NAD+ → 2 H+ + NADH + oxalate(2-)  (cytosol)
   Genes: B458_RS13325 or B458_RS12395

5. Glycolate dehydrogenase (NAD), EC 1.1.1.26
   glyoxylate + H+ + NADH → glycolate + NAD+  (cytosol)
   Genes: (B458_RS04805 or B458_RS17015) and (B458_RS17015 or B458_RS04805)

6. Glycolate Dehydrogenase (NADP), EC 1.1.1.79
   glyoxylate + H+ + NADPH → glycolate + NADP+  (cytosol)
   Genes: (B458_RS04805 or B458_RS17015) and (B458_RS04805 or B458_RS17015)

7. Phosphoglycolate Phosphatase, EC 3.1.3.18
   2-phosphonatoglycolate(3-) + H2O → glycolate + phosphate  (cytosol)
   Genes: B458_RS04885